One subsystem of EMBL GEMs Bdellovibrio bacteriovorus HD100, a genome-scale metabolic model of Bdellovibrio bacteriovorus HD100: 4 reactions and 3 genes.
The model file names no subsystems; reactions are grouped by the subsystem or pathway that their identifiers have in BiGG, VMH, KEGG or MetaCyc, so a group may be only a fragment of its pathway.

reaction | equation | compartment | EC | gene rule | PMID
Dihydrodipicolinate reductase (NADH) reversible | 2,3-Dihydrodipicolinate + H+ + Nicotinamide adenine dinucleotide - reduced <=> Nicotinamide adenine dinucleotide + 2,3,4,5-Tetrahydrodipicolinate | cytosol | 1.3.1.26 | BD_RS00220 | -
L-2,3,4,5-tetrahydrodipicolinate N2-acetyltransferase | Acetyl-CoA + H2O + 2,3,4,5-Tetrahydrodipicolinate => Coenzyme A + N-Acetyl-L-2-amino-6-oxopimelate | cytosol | 2.3.1.89 | BD_RS07665 | -
E N-acetyl-L,L-diaminopimelate aminotransferase | L-Glutamate + N-Acetyl-L-2-amino-6-oxopimelate <=> 2-Oxoglutarate + N6-Acetyl-LL-2,6-diaminoheptanedioate | cytosol | 2.6.1.- | BD_RS00595 | -
N-acetyl-L,L-diaminopimelate deacetylase | H2O + N6-Acetyl-LL-2,6-diaminoheptanedioate <=> LL-2,6-Diaminoheptanedioate + Acetate | cytosol | 3.5.1.47 | - | -

Subsystem: Lysine biosynthesis